A KEGG organism pathway
Organism: Coccidioides immitis (Eukaryotes > Fungi > Ascomycetes > Eurotiomycetes) (part 1 of 9)
Projected from a reference pathway through KEGG orthologs, so not all of it need apply to this organism.

Reaction sequence 1:
Step 1: Acetyl-[acyl-carrier protein] + Malonyl-[acyl-carrier protein] <=> Acetoacetyl-[acp]. Acetyl-[acyl-carrier protein] + Malonyl-[acyl-carrier protein] <=> Acetoacetyl-[acp] + CO2 + Acyl-carrier protein (R04355, EC 2.3.1.179, 2.3.1.86). Catalysed by fatty acid synthase subunit alpha, fungi type: CIMG_08477, CIMG_08564; 3-oxoacyl-[acyl-carrier-protein] synthase II: CIMG_00789.
Step 2: Acetoacetyl-[acp] <=> (3R)-3-Hydroxybutanoyl-[acyl-carrier protein]. (3R)-3-Hydroxybutanoyl-[acyl-carrier protein] + NADP+ <=> Acetoacetyl-[acp] + NADPH + H+ (R04533, EC 1.1.1.100, 2.3.1.86). Catalysed by 3-oxoacyl-[acyl-carrier protein] reductase: CIMG_03191, CIMG_03599; fatty acid synthase subunit alpha, fungi type: CIMG_08477, CIMG_08564.
Step 3: (3R)-3-Hydroxybutanoyl-[acyl-carrier protein] <=> But-2-enoyl-[acyl-carrier protein]. (3R)-3-Hydroxybutanoyl-[acyl-carrier protein] <=> But-2-enoyl-[acyl-carrier protein] + H2O (R04428, EC 2.3.1.86). Catalysed by fatty acid synthase subunit beta, fungi type: CIMG_08479, CIMG_08565.
Step 4: But-2-enoyl-[acyl-carrier protein] <=> Butyryl-[acp]. Butyryl-[acp] + NADP+ <=> But-2-enoyl-[acyl-carrier protein] + NADPH + H+ (R04430, EC 2.3.1.86, 1.3.1.-). Catalysed by fatty acid synthase subunit beta, fungi type: CIMG_08479, CIMG_08565; mitochondrial enoyl-[acyl-carrier protein] reductase / trans-2-enoyl-CoA reductase: CIMG_08466.
Step 5: Butyryl-[acp] + Malonyl-[acyl-carrier protein] <=> 3-Oxohexanoyl-[acp]. Butyryl-[acp] + Malonyl-[acyl-carrier protein] <=> 3-Oxohexanoyl-[acp] + CO2 + Acyl-carrier protein (R04952, EC 2.3.1.179, 2.3.1.86). Catalysed by fatty acid synthase subunit alpha, fungi type: CIMG_08477, CIMG_08564; 3-oxoacyl-[acyl-carrier-protein] synthase II: CIMG_00789.
Step 6: 3-Oxohexanoyl-[acp] <=> (3R)-3-Hydroxyhexanoyl-[acyl-carrier protein]. (3R)-3-Hydroxyhexanoyl-[acyl-carrier protein] + NADP+ <=> 3-Oxohexanoyl-[acp] + NADPH + H+ (R04953, EC 1.1.1.100, 2.3.1.86). Catalysed by 3-oxoacyl-[acyl-carrier protein] reductase: CIMG_03191, CIMG_03599; fatty acid synthase subunit alpha, fungi type: CIMG_08477, CIMG_08564.
Step 7: (3R)-3-Hydroxyhexanoyl-[acyl-carrier protein] <=> trans-Hex-2-enoyl-[acp]. (3R)-3-Hydroxyhexanoyl-[acyl-carrier protein] <=> trans-Hex-2-enoyl-[acp] + H2O (R04954, EC 2.3.1.86). Catalysed by fatty acid synthase subunit beta, fungi type: CIMG_08479, CIMG_08565.
Step 8: trans-Hex-2-enoyl-[acp] <=> Hexanoyl-[acp]. Hexanoyl-[acp] + NADP+ <=> trans-Hex-2-enoyl-[acp] + NADPH + H+ (R04956, EC 2.3.1.86, 1.3.1.-). Catalysed by fatty acid synthase subunit beta, fungi type: CIMG_08479, CIMG_08565; mitochondrial enoyl-[acyl-carrier protein] reductase / trans-2-enoyl-CoA reductase: CIMG_08466.
Step 9: Hexanoyl-[acp] + Malonyl-[acyl-carrier protein] <=> 3-Oxooctanoyl-[acp]. Hexanoyl-[acp] + Malonyl-[acyl-carrier protein] <=> 3-Oxooctanoyl-[acp] + CO2 + Acyl-carrier protein (R04957, EC 2.3.1.179, 2.3.1.86). Catalysed by fatty acid synthase subunit alpha, fungi type: CIMG_08477, CIMG_08564; 3-oxoacyl-[acyl-carrier-protein] synthase II: CIMG_00789.
Step 10: 3-Oxooctanoyl-[acp] <=> (3R)-3-Hydroxyoctanoyl-[acyl-carrier protein]. (3R)-3-Hydroxyoctanoyl-[acyl-carrier protein] + NADP+ <=> 3-Oxooctanoyl-[acp] + NADPH + H+ (R04536, EC 1.1.1.100, 2.3.1.86). Catalysed by 3-oxoacyl-[acyl-carrier protein] reductase: CIMG_03191, CIMG_03599; fatty acid synthase subunit alpha, fungi type: CIMG_08477, CIMG_08564.
Step 11: (3R)-3-Hydroxyoctanoyl-[acyl-carrier protein] <=> trans-Oct-2-enoyl-[acp]. (3R)-3-Hydroxyoctanoyl-[acyl-carrier protein] <=> trans-Oct-2-enoyl-[acp] + H2O (R04537, EC 2.3.1.86). Catalysed by fatty acid synthase subunit beta, fungi type: CIMG_08479, CIMG_08565.
Step 12: trans-Oct-2-enoyl-[acp] <=> Octanoyl-[acp]. Octanoyl-[acp] + NADP+ <=> trans-Oct-2-enoyl-[acp] + NADPH + H+ (R04959, EC 2.3.1.86, 1.3.1.-). Catalysed by fatty acid synthase subunit beta, fungi type: CIMG_08479, CIMG_08565; mitochondrial enoyl-[acyl-carrier protein] reductase / trans-2-enoyl-CoA reductase: CIMG_08466.
Step 13: Octanoyl-[acp] + Malonyl-[acyl-carrier protein] <=> 3-Oxodecanoyl-[acp]. Octanoyl-[acp] + Malonyl-[acyl-carrier protein] <=> 3-Oxodecanoyl-[acp] + CO2 + Acyl-carrier protein (R04960, EC 2.3.1.179, 2.3.1.86). Catalysed by fatty acid synthase subunit alpha, fungi type: CIMG_08477, CIMG_08564; 3-oxoacyl-[acyl-carrier-protein] synthase II: CIMG_00789.
Step 14: 3-Oxodecanoyl-[acp] <=> (3R)-3-Hydroxydecanoyl-[acyl-carrier protein]. (3R)-3-Hydroxydecanoyl-[acyl-carrier protein] + NADP+ <=> 3-Oxodecanoyl-[acp] + NADPH (R04534, EC 1.1.1.100, 2.3.1.86). Catalysed by 3-oxoacyl-[acyl-carrier protein] reductase: CIMG_03191, CIMG_03599; fatty acid synthase subunit alpha, fungi type: CIMG_08477, CIMG_08564.
Step 15: (3R)-3-Hydroxydecanoyl-[acyl-carrier protein] <=> trans-Dec-2-enoyl-[acp]. (3R)-3-Hydroxydecanoyl-[acyl-carrier protein] <=> trans-Dec-2-enoyl-[acp] + H2O (R04535, EC 2.3.1.86). Catalysed by fatty acid synthase subunit beta, fungi type: CIMG_08479, CIMG_08565.
Step 16: trans-Dec-2-enoyl-[acp] <=> Decanoyl-[acp]. Decanoyl-[acp] + NADP+ <=> trans-Dec-2-enoyl-[acp] + NADPH + H+ (R04962, EC 2.3.1.86, 1.3.1.-). Catalysed by fatty acid synthase subunit beta, fungi type: CIMG_08479, CIMG_08565; mitochondrial enoyl-[acyl-carrier protein] reductase / trans-2-enoyl-CoA reductase: CIMG_08466.
Step 17: Decanoyl-[acp] + Malonyl-[acyl-carrier protein] <=> 3-Oxododecanoyl-[acp]. Decanoyl-[acp] + Malonyl-[acyl-carrier protein] <=> 3-Oxododecanoyl-[acp] + CO2 + Acyl-carrier protein (R04963, EC 2.3.1.179, 2.3.1.86). Catalysed by fatty acid synthase subunit alpha, fungi type: CIMG_08477, CIMG_08564; 3-oxoacyl-[acyl-carrier-protein] synthase II: CIMG_00789.
Step 18: 3-Oxododecanoyl-[acp] <=> (3R)-3-Hydroxydodecanoyl-[acyl-carrier protein]. (3R)-3-Hydroxydodecanoyl-[acyl-carrier protein] + NADP+ <=> 3-Oxododecanoyl-[acp] + NADPH + H+ (R04964, EC 1.1.1.100, 2.3.1.86). Catalysed by 3-oxoacyl-[acyl-carrier protein] reductase: CIMG_03191, CIMG_03599; fatty acid synthase subunit alpha, fungi type: CIMG_08477, CIMG_08564.
Step 19: (3R)-3-Hydroxydodecanoyl-[acyl-carrier protein] <=> trans-Dodec-2-enoyl-[acp]. (3R)-3-Hydroxydodecanoyl-[acyl-carrier protein] <=> trans-Dodec-2-enoyl-[acp] + H2O (R04965, EC 2.3.1.86). Catalysed by fatty acid synthase subunit beta, fungi type: CIMG_08479, CIMG_08565.
Step 20: trans-Dodec-2-enoyl-[acp] <=> Dodecanoyl-[acyl-carrier protein]. Dodecanoyl-[acyl-carrier protein] + NADP+ <=> trans-Dodec-2-enoyl-[acp] + NADPH + H+ (R04725, EC 2.3.1.86, 1.3.1.-). Catalysed by fatty acid synthase subunit beta, fungi type: CIMG_08479, CIMG_08565; mitochondrial enoyl-[acyl-carrier protein] reductase / trans-2-enoyl-CoA reductase: CIMG_08466.
Step 21: Dodecanoyl-[acyl-carrier protein] + Malonyl-[acyl-carrier protein] <=> 3-Oxotetradecanoyl-[acp]. Dodecanoyl-[acyl-carrier protein] + Malonyl-[acyl-carrier protein] <=> 3-Oxotetradecanoyl-[acp] + CO2 + Acyl-carrier protein (R04726, EC 2.3.1.179, 2.3.1.86). Catalysed by fatty acid synthase subunit alpha, fungi type: CIMG_08477, CIMG_08564; 3-oxoacyl-[acyl-carrier-protein] synthase II: CIMG_00789.
Step 22: 3-Oxotetradecanoyl-[acp] <=> (3R)-3-Hydroxytetradecanoyl-[acyl-carrier protein]. (3R)-3-Hydroxytetradecanoyl-[acyl-carrier protein] + NADP+ <=> 3-Oxotetradecanoyl-[acp] + NADPH + H+ (R04566, EC 1.1.1.100, 2.3.1.86). Catalysed by 3-oxoacyl-[acyl-carrier protein] reductase: CIMG_03191, CIMG_03599; fatty acid synthase subunit alpha, fungi type: CIMG_08477, CIMG_08564.
Step 23: (3R)-3-Hydroxytetradecanoyl-[acyl-carrier protein] <=> trans-Tetradec-2-enoyl-[acp]. (3R)-3-Hydroxytetradecanoyl-[acyl-carrier protein] <=> trans-Tetradec-2-enoyl-[acp] + H2O (R04568, EC 2.3.1.86). Catalysed by fatty acid synthase subunit beta, fungi type: CIMG_08479, CIMG_08565.
Step 24: trans-Tetradec-2-enoyl-[acp] <=> Tetradecanoyl-[acp]. Tetradecanoyl-[acp] + NADP+ <=> trans-Tetradec-2-enoyl-[acp] + NADPH + H+ (R04967, EC 2.3.1.86, 1.3.1.-). Catalysed by fatty acid synthase subunit beta, fungi type: CIMG_08479, CIMG_08565; mitochondrial enoyl-[acyl-carrier protein] reductase / trans-2-enoyl-CoA reductase: CIMG_08466.
Step 25: Tetradecanoyl-[acp] + Malonyl-[acyl-carrier protein] <=> 3-Oxohexadecanoyl-[acp]. Tetradecanoyl-[acp] + Malonyl-[acyl-carrier protein] <=> 3-Oxohexadecanoyl-[acp] + CO2 + Acyl-carrier protein (R04968, EC 2.3.1.179, 2.3.1.86). Catalysed by fatty acid synthase subunit alpha, fungi type: CIMG_08477, CIMG_08564; 3-oxoacyl-[acyl-carrier-protein] synthase II: CIMG_00789.
Step 26: 3-Oxohexadecanoyl-[acp] <=> (3R)-3-Hydroxypalmitoyl-[acyl-carrier protein]. (3R)-3-Hydroxypalmitoyl-[acyl-carrier protein] + NADP+ <=> 3-Oxohexadecanoyl-[acp] + NADPH + H+ (R04543, EC 1.1.1.100, 2.3.1.86). Catalysed by 3-oxoacyl-[acyl-carrier protein] reductase: CIMG_03191, CIMG_03599; fatty acid synthase subunit alpha, fungi type: CIMG_08477, CIMG_08564.
Step 27: (3R)-3-Hydroxypalmitoyl-[acyl-carrier protein] <=> trans-Hexadec-2-enoyl-[acp]. (3R)-3-Hydroxypalmitoyl-[acyl-carrier protein] <=> trans-Hexadec-2-enoyl-[acp] + H2O (R04544, EC 2.3.1.86). Catalysed by fatty acid synthase subunit beta, fungi type: CIMG_08479, CIMG_08565.
Step 28: trans-Hexadec-2-enoyl-[acp] <=> Hexadecanoyl-[acp]. Hexadecanoyl-[acp] + NADP+ <=> trans-Hexadec-2-enoyl-[acp] + NADPH + H+ (R04970, EC 2.3.1.86, 1.3.1.-). Catalysed by fatty acid synthase subunit beta, fungi type: CIMG_08479, CIMG_08565; mitochondrial enoyl-[acyl-carrier protein] reductase / trans-2-enoyl-CoA reductase: CIMG_08466.

Reaction sequence 2:
Step 1: Dolichyl phosphate <=> N-Acetyl-D-glucosaminyldiphosphodolichol. UDP-N-acetyl-alpha-D-glucosamine + Dolichyl phosphate <=> UMP + N-Acetyl-D-glucosaminyldiphosphodolichol (R05969, EC 2.7.8.15). Catalysed by UDP-N-acetylglucosamine--dolichyl-phosphate N-acetylglucosaminephosphotransferase: CIMG_08206.
Step 2: N-Acetyl-D-glucosaminyldiphosphodolichol <=> N,N'-Chitobiosyldiphosphodolichol. UDP-N-acetyl-D-glucosamine + N-Acetyl-D-glucosaminyldiphosphodolichol <=> UDP + N,N'-Chitobiosyldiphosphodolichol (R05970, EC 2.4.1.141). Catalysed by beta-1,4-N-acetylglucosaminyltransferase: CIMG_00551; beta-1,4-N-acetylglucosaminyltransferase: CIMG_04033.
Step 3: N,N'-Chitobiosyldiphosphodolichol <=> (GlcNAc)2 (Man)1 (PP-Dol)1. GDP-D-mannose + N,N'-Chitobiosyldiphosphodolichol <=> GDP + G00003 (R05972, EC 2.4.1.142). Catalysed by beta-1,4-mannosyltransferase: CIMG_02876.
Step 4: (GlcNAc)2 (Man)1 (PP-Dol)1 <=> (GlcNAc)2 (Man)2 (PP-Dol)1. GDP-D-mannose + G00003 <=> GDP + G00004 (R05973, EC 2.4.1.132). Catalysed by alpha-1,3/alpha-1,6-mannosyltransferase: CIMG_09741.
Step 5: (GlcNAc)2 (Man)2 (PP-Dol)1 <=> (GlcNAc)2 (Man)3 (PP-Dol)1. GDP-D-mannose + G00004 <=> GDP + G00005 (R06238, EC 2.4.1.257). Catalysed by alpha-1,3/alpha-1,6-mannosyltransferase: CIMG_09741.
Step 6: (GlcNAc)2 (Man)3 (PP-Dol)1 <=> (GlcNAc)2 (Man)4 (PP-Dol)1. G00005 + GDP-D-mannose <=> G10526 + GDP (R06127, EC 2.4.1.131). Catalysed by alpha-1,2-mannosyltransferase: CIMG_04024.
Step 7: (GlcNAc)2 (Man)4 (PP-Dol)1 <=> (GlcNAc)2 (Man)5 (PP-Dol)1. G10526 + GDP-D-mannose <=> G00006 + GDP (R06128, EC 2.4.1.131). Catalysed by alpha-1,2-mannosyltransferase: CIMG_04024.
Step 8: (GlcNAc)2 (Man)5 (PP-Dol)1 <=> (GlcNAc)2 (Man)6 (PP-Dol)1. Dolichyl phosphate D-mannose + G00006 <=> Dolichyl phosphate + G10595 (R06258, EC 2.4.1.258). Catalysed by alpha-1,3-mannosyltransferase: CIMG_09210.
Step 9: (GlcNAc)2 (Man)6 (PP-Dol)1 <=> (GlcNAc)2 (Man)7 (PP-Dol)1. Dolichyl phosphate D-mannose + G10595 <=> Dolichyl phosphate + G10596 (R06259, EC 2.4.1.259). Catalysed by alpha-1,2-mannosyltransferase: CIMG03381 (CIMG_13706).
Step 10: (GlcNAc)2 (Man)7 (PP-Dol)1 <=> (GlcNAc)2 (Man)8 (PP-Dol)1. Dolichyl phosphate D-mannose + G10596 <=> Dolichyl phosphate + G10597 (R06260, EC 2.4.1.260). Catalysed by alpha-1,6-mannosyltransferase: CIMG_00617.
Step 11: (GlcNAc)2 (Man)8 (PP-Dol)1 <=> (GlcNAc)2 (Man)9 (PP-Dol)1. Dolichyl phosphate D-mannose + G10597 <=> Dolichyl phosphate + G00007 (R06261, EC 2.4.1.261). Catalysed by alpha-1,2-mannosyltransferase: CIMG03381.
Step 12: From the substrate of step 1: Dolichyl phosphate <=> Dolichyl beta-D-glucosyl phosphate. UDP-glucose + Dolichyl phosphate <=> UDP + Dolichyl beta-D-glucosyl phosphate (R01005, EC 2.4.1.117). Catalysed by dolichyl-phosphate beta-glucosyltransferase: CIMG_05968.
Step 13: Dolichyl beta-D-glucosyl phosphate + (GlcNAc)2 (Man)9 (PP-Dol)1 <=> (Glc)1 (GlcNAc)2 (Man)9 (PP-Dol)1. Dolichyl D-glucosyl phosphate + G00007 <=> Dolichyl phosphate + G10598 (R06262, EC 2.4.1.267). Catalysed by alpha-1,3-glucosyltransferase: CIMG_02332.
Step 14: (Glc)1 (GlcNAc)2 (Man)9 (PP-Dol)1 <=> (Glc)2 (GlcNAc)2 (Man)9 (PP-Dol)1. Dolichyl D-glucosyl phosphate + G10598 <=> Dolichyl phosphate + G10599 (R06263, EC 2.4.1.265). Catalysed by alpha-1,3-glucosyltransferase: CIMG_09445.
Step 15: (Glc)2 (GlcNAc)2 (Man)9 (PP-Dol)1 <=> (Glc)3 (GlcNAc)2 (Man)9 (PP-Dol)1. Dolichyl D-glucosyl phosphate + G10599 <=> Dolichyl phosphate + G00008 (R06264, EC 2.4.1.256). Catalysed by alpha-1,2-glucosyltransferase: CIMG07985 (CIMG_12056).

Reaction sequence 3:
Step 1: Acetyl-CoA + Oxaloacetate <=> Citrate. Citrate + CoA <=> Acetyl-CoA + H2O + Oxaloacetate (R00351, EC 2.3.3.1). Catalysed by citrate synthase: CIMG_06294, CIMG_10114.
Step 2: Citrate <=> Isocitrate. Citrate <=> cis-Aconitate + H2O (R01325, EC 4.2.1.3). Catalysed by aconitate hydratase: CIMG_01729. Then: Isocitrate <=> cis-Aconitate + H2O (R01900, EC 4.2.1.3). Catalysed by aconitate hydratase: CIMG_01729. Alternatively: Citrate <=> Isocitrate (R01324, EC 4.2.1.3). Catalysed by aconitate hydratase: CIMG_01729.
Step 3: Isocitrate <=> 2-Oxoglutarate. Isocitrate + NADP+ <=> Oxalosuccinate + NADPH + H+ (R01899, EC 1.1.1.42). Catalysed by isocitrate dehydrogenase: CIMG_07673. Then: Oxalosuccinate <=> 2-Oxoglutarate + CO2 (R00268, EC 1.1.1.42). Catalysed by isocitrate dehydrogenase: CIMG_07673. Alternatively: Isocitrate + NADP+ <=> 2-Oxoglutarate + CO2 + NADPH + H+ (R00267, EC 1.1.1.42). Catalysed by isocitrate dehydrogenase: CIMG_07673. Alternatively: Isocitrate + NAD+ <=> 2-Oxoglutarate + CO2 + NADH + H+ (R00709, EC 1.1.1.41). Catalysed by isocitrate dehydrogenase (NAD+): CIMG_06836, CIMG_07263.
Step 4: 2-Oxoglutarate + Enzyme N6-(lipoyl)lysine => [Dihydrolipoyllysine-residue succinyltransferase] S-succinyldihydrolipoyllysine. 2-Oxoglutarate + Thiamin diphosphate <=> 3-Carboxy-1-hydroxypropyl-ThPP + CO2 (R00621, EC 1.2.4.2). Catalysed by 2-oxoglutarate dehydrogenase E1 component: CIMG_01597. Then: 3-Carboxy-1-hydroxypropyl-ThPP + Enzyme N6-(lipoyl)lysine <=> [Dihydrolipoyllysine-residue succinyltransferase] S-succinyldihydrolipoyllysine + Thiamin diphosphate (R03316, EC 1.2.4.2). Catalysed by 2-oxoglutarate dehydrogenase E1 component: CIMG_01597. Alternatively: 2-Oxoglutarate + Enzyme N6-(lipoyl)lysine <=> [Dihydrolipoyllysine-residue succinyltransferase] S-succinyldihydrolipoyllysine + CO2 (R01700, EC 1.2.4.2). Catalysed by 2-oxoglutarate dehydrogenase E1 component: CIMG_01597.
Step 5: [Dihydrolipoyllysine-residue succinyltransferase] S-succinyldihydrolipoyllysine => Succinyl-CoA + Enzyme N6-(dihydrolipoyl)lysine. Succinyl-CoA + Enzyme N6-(dihydrolipoyl)lysine <=> CoA + [Dihydrolipoyllysine-residue succinyltransferase] S-succinyldihydrolipoyllysine (R02570, EC 2.3.1.61). Catalysed by 2-oxoglutarate dehydrogenase E2 component (dihydrolipoamide succinyltransferase): CIMG_02130.
Step 6: Enzyme N6-(dihydrolipoyl)lysine <=> Enzyme N6-(lipoyl)lysine. Enzyme N6-(dihydrolipoyl)lysine + NAD+ <=> Enzyme N6-(lipoyl)lysine + NADH + H+ (R07618, EC 1.8.1.4). Catalysed by dihydrolipoyl dehydrogenase: CIMG_05551.
Step 7: Succinyl-CoA <=> Succinate. GTP + Succinate + CoA <=> GDP + Orthophosphate + Succinyl-CoA (R00432, EC 6.2.1.4). Catalysed by succinyl-CoA synthetase alpha subunit: CIMG_06044, CIMG06921 (CIMG_13092); succinyl-CoA synthetase beta subunit: CIMG_08546. Alternatively: ITP + Succinate + CoA <=> IDP + Orthophosphate + Succinyl-CoA (R00727, EC 6.2.1.4). Catalysed by succinyl-CoA synthetase alpha subunit: CIMG_06044, CIMG06921; succinyl-CoA synthetase beta subunit: CIMG_08546.
Step 8: Succinate <=> Fumarate. Quinone + Succinate <=> Hydroquinone + Fumarate (R02164, EC 1.3.5.1). Catalysed by succinate dehydrogenase (ubiquinone) flavoprotein subunit: CIMG_02339, CIMG_06614; succinate dehydrogenase (ubiquinone) iron-sulfur subunit: CIMG_05754; succinate dehydrogenase (ubiquinone) cytochrome b560 subunit: CIMG_03201, CIMG_06617; succinate dehydrogenase (ubiquinone) membrane anchor subunit: CIMG_03134.
Step 9: Fumarate <=> (S)-Malate. (S)-Malate <=> Fumarate + H2O (R01082, EC 4.2.1.2). Catalysed by fumarate hydratase, class II: CIMG_05872.
Step 10: (S)-Malate <=> Oxaloacetate. (S)-Malate + NAD+ <=> Oxaloacetate + NADH + H+ (R00342, EC 1.1.1.37). Catalysed by malate dehydrogenase: CIMG_02580, CIMG_05466.

Reaction sequence 4:
Step 1: beta-D-Glucose 6-phosphate <=> D-Glucono-1,5-lactone 6-phosphate. beta-D-Glucose 6-phosphate + NADP+ <=> D-Glucono-1,5-lactone 6-phosphate + NADPH + H+ (R02736, EC 1.1.1.363, 1.1.1.49). Catalysed by glucose-6-phosphate 1-dehydrogenase: CIMG_07661. Alternatively: beta-D-Glucose 6-phosphate + NAD+ <=> D-Glucono-1,5-lactone 6-phosphate + NADH + H+ (R10907, EC 1.1.1.363). Catalysed by glucose-6-phosphate 1-dehydrogenase: CIMG_07661.
Step 2: D-Glucono-1,5-lactone 6-phosphate <=> 6-Phospho-D-gluconate. D-Glucono-1,5-lactone 6-phosphate + H2O <=> 6-Phospho-D-gluconate (R02035, EC 3.1.1.31). Catalysed by 6-phosphogluconolactonase: CIMG_04852.
Step 3: 6-Phospho-D-gluconate <=> D-Ribulose 5-phosphate. 6-Phospho-D-gluconate + NADP+ <=> D-Ribulose 5-phosphate + CO2 + NADPH + H+ (R01528, EC 1.1.1.44). Catalysed by 6-phosphogluconate dehydrogenase: CIMG_01153. Alternatively: 6-Phospho-D-gluconate + NAD+ <=> D-Ribulose 5-phosphate + CO2 + NADH + H+ (R10221, EC 1.1.1.343). Catalysed by 6-phosphogluconate dehydrogenase: CIMG_01153.
Step 4: D-Ribulose 5-phosphate <=> D-Xylulose 5-phosphate (R01529, EC 5.1.3.1). Catalysed by ribulose-phosphate 3-epimerase: CIMG_01413.
Step 5: From the product of step 3: D-Ribulose 5-phosphate <=> D-Ribose 5-phosphate. D-Ribose 5-phosphate <=> D-Ribulose 5-phosphate (R01056, EC 5.3.1.6). Catalysed by ribose 5-phosphate isomerase A: CIMG_09662; ribose 5-phosphate isomerase B: CIMG_07932.
Step 6: D-Ribose 5-phosphate + D-Xylulose 5-phosphate <=> Sedoheptulose 7-phosphate + D-Glyceraldehyde 3-phosphate. Sedoheptulose 7-phosphate + D-Glyceraldehyde 3-phosphate <=> D-Ribose 5-phosphate + D-Xylulose 5-phosphate (R01641, EC 2.2.1.1). Catalysed by transketolase: CIMG_09601.
Step 7: Sedoheptulose 7-phosphate + D-Glyceraldehyde 3-phosphate <=> D-Erythrose 4-phosphate + D-Fructose 6-phosphate (R08575, EC 2.2.1.2). Catalysed by transaldolase: CIMG_06675.
Step 8: D-Erythrose 4-phosphate + D-Xylulose 5-phosphate <=> D-Fructose 6-phosphate + D-Glyceraldehyde 3-phosphate. D-Fructose 6-phosphate + D-Glyceraldehyde 3-phosphate <=> D-Erythrose 4-phosphate + D-Xylulose 5-phosphate (R01067, EC 2.2.1.1). Catalysed by transketolase: CIMG_09601.
Step 9: D-Fructose 6-phosphate <=> alpha-D-Glucose 6-phosphate. alpha-D-Glucose 6-phosphate <=> D-Fructose 6-phosphate (R13199, EC 5.3.1.9). Catalysed by glucose-6-phosphate isomerase: CIMG_07844.
Step 10: alpha-D-Glucose 6-phosphate <=> beta-D-Glucose 6-phosphate (R02739, EC 5.1.3.15, 5.3.1.9). Catalysed by glucose-6-phosphate 1-epimerase: CIMG_08305; glucose-6-phosphate isomerase: CIMG_07844.

Reaction sequence 5:
Step 1: Pyruvate <=> (S)-2-Acetolactate. (S)-2-Acetolactate + CO2 <=> 2 Pyruvate (R00226, EC 2.2.1.6). Catalysed by acetolactate synthase I/II/III large subunit: CIMG_03584; acetolactate synthase I/III small subunit: CIMG_04081.
Step 2: (S)-2-Acetolactate <=> 3-Hydroxy-3-methyl-2-oxobutanoic acid (R05071, EC 1.1.1.86). Catalysed by ketol-acid reductoisomerase: CIMG_05641.
Step 3: 3-Hydroxy-3-methyl-2-oxobutanoic acid => (R)-2,3-Dihydroxy-3-methylbutanoate. (R)-2,3-Dihydroxy-3-methylbutanoate + NADP+ <=> 3-Hydroxy-3-methyl-2-oxobutanoic acid + NADPH + H+ (R04440, EC 1.1.1.86). Catalysed by ketol-acid reductoisomerase: CIMG_05641.
  Alternative to steps 2-3: (S)-2-Acetolactate => (R)-2,3-Dihydroxy-3-methylbutanoate. (R)-2,3-Dihydroxy-3-methylbutanoate + NADP+ <=> (S)-2-Acetolactate + NADPH + H+ (R04439, EC 1.1.1.86). Catalysed by ketol-acid reductoisomerase: CIMG_05641.
Step 4: (R)-2,3-Dihydroxy-3-methylbutanoate <=> 3-Methyl-2-oxobutanoic acid. (R)-2,3-Dihydroxy-3-methylbutanoate <=> 3-Methyl-2-oxobutanoic acid + H2O (R04441, EC 4.2.1.9). Catalysed by dihydroxy-acid dehydratase: CIMG_04591, CIMG_05492.
Step 5: 3-Methyl-2-oxobutanoic acid <=> L-Valine. L-Valine + 2-Oxoglutarate <=> 3-Methyl-2-oxobutanoic acid + L-Glutamate (R01214, EC 2.6.1.42). Catalysed by branched-chain amino acid aminotransferase: CIMG_04203, CIMG_09913.
Step 6: New starting compound: 2-Oxobutanoate <=> (S)-2-Aceto-2-hydroxybutanoate. Pyruvate + 2-Oxobutanoate <=> (S)-2-Aceto-2-hydroxybutanoate + CO2 (R08648, EC 2.2.1.6). Catalysed by acetolactate synthase I/II/III large subunit: CIMG_03584; acetolactate synthase I/III small subunit: CIMG_04081.
Step 7: (S)-2-Aceto-2-hydroxybutanoate <=> (R)-3-Hydroxy-3-methyl-2-oxopentanoate (R05069, EC 1.1.1.86). Catalysed by ketol-acid reductoisomerase: CIMG_05641.
Step 8: (R)-3-Hydroxy-3-methyl-2-oxopentanoate => (R)-2,3-Dihydroxy-3-methylpentanoate. (R)-2,3-Dihydroxy-3-methylpentanoate + NADP+ <=> (R)-3-Hydroxy-3-methyl-2-oxopentanoate + NADPH + H+ (R05068, EC 1.1.1.86). Catalysed by ketol-acid reductoisomerase: CIMG_05641.
Step 9: (R)-2,3-Dihydroxy-3-methylpentanoate <=> (S)-3-Methyl-2-oxopentanoic acid. (R)-2,3-Dihydroxy-3-methylpentanoate <=> (S)-3-Methyl-2-oxopentanoic acid + H2O (R05070, EC 4.2.1.9). Catalysed by dihydroxy-acid dehydratase: CIMG_04591, CIMG_05492.
Step 10: (S)-3-Methyl-2-oxopentanoic acid <=> L-Isoleucine. L-Isoleucine + 2-Oxoglutarate <=> (S)-3-Methyl-2-oxopentanoic acid + L-Glutamate (R02199, EC 2.6.1.42). Catalysed by branched-chain amino acid aminotransferase: CIMG_04203, CIMG_09913.

Reaction sequence 6:
Step 1: 5-Phospho-alpha-D-ribose 1-diphosphate <=> 1-(5-Phospho-D-ribosyl)-ATP. 1-(5-Phospho-D-ribosyl)-ATP + Diphosphate <=> ATP + 5-Phospho-alpha-D-ribose 1-diphosphate (R01071, EC 2.4.2.17). Catalysed by ATP phosphoribosyltransferase: CIMG_07538.
Step 2: 1-(5-Phospho-D-ribosyl)-ATP <=> Phosphoribosyl-AMP. 1-(5-Phospho-D-ribosyl)-ATP + H2O <=> Phosphoribosyl-AMP + Diphosphate (R04035, EC 3.6.1.31). Catalysed by phosphoribosyl-ATP pyrophosphohydrolase / phosphoribosyl-AMP cyclohydrolase / histidinol dehydrogenase: CIMG_03310.
Step 3: Phosphoribosyl-AMP <=> 5-(5-Phospho-D-ribosylaminoformimino)-1-(5-phosphoribosyl)-imidazole-4-carboxamide. Phosphoribosyl-AMP + H2O <=> 5-(5-Phospho-D-ribosylaminoformimino)-1-(5-phosphoribosyl)-imidazole-4-carboxamide (R04037, EC 3.5.4.19). Catalysed by phosphoribosyl-ATP pyrophosphohydrolase / phosphoribosyl-AMP cyclohydrolase / histidinol dehydrogenase: CIMG_03310.
Step 4: 5-(5-Phospho-D-ribosylaminoformimino)-1-(5-phosphoribosyl)-imidazole-4-carboxamide <=> N-(5'-Phospho-D-1'-ribulosylformimino)-5-amino-1-(5''-phospho-D-ribosyl)-4-imidazolecarboxamide (R04640, EC 5.3.1.16). Catalysed by phosphoribosylformimino-5-aminoimidazole carboxamide ribotide isomerase: CIMG_06047.
Step 5: N-(5'-Phospho-D-1'-ribulosylformimino)-5-amino-1-(5''-phospho-D-ribosyl)-4-imidazolecarboxamide <=> D-erythro-1-(Imidazol-4-yl)glycerol 3-phosphate. N-(5'-Phospho-D-1'-ribulosylformimino)-5-amino-1-(5''-phospho-D-ribosyl)-4-imidazolecarboxamide + L-Glutamine <=> D-erythro-1-(Imidazol-4-yl)glycerol 3-phosphate + 1-(5'-Phosphoribosyl)-5-amino-4-imidazolecarboxamide + L-Glutamate (R04558, EC 4.3.2.10). Catalysed by imidazole glycerol-phosphate synthase: CIMG_07226.
Step 6: D-erythro-1-(Imidazol-4-yl)glycerol 3-phosphate <=> 3-(Imidazol-4-yl)-2-oxopropyl phosphate. D-erythro-1-(Imidazol-4-yl)glycerol 3-phosphate <=> 3-(Imidazol-4-yl)-2-oxopropyl phosphate + H2O (R03457, EC 4.2.1.19). Catalysed by imidazoleglycerol-phosphate dehydratase: CIMG_02799.
Step 7: 3-(Imidazol-4-yl)-2-oxopropyl phosphate <=> L-Histidinol phosphate. L-Histidinol phosphate + 2-Oxoglutarate <=> 3-(Imidazol-4-yl)-2-oxopropyl phosphate + L-Glutamate (R03243, EC 2.6.1.9). Catalysed by histidinol-phosphate aminotransferase: CIMG_03362.
Step 8: L-Histidinol phosphate <=> L-Histidinol. L-Histidinol phosphate + H2O <=> L-Histidinol + Orthophosphate (R03013, EC 3.1.3.15). Catalysed by histidinol-phosphatase (PHP family): CIMG_08676.
Step 9: L-Histidinol <=> L-Histidinal. L-Histidinol + NAD+ <=> L-Histidinal + NADH + H+ (R03012, EC 1.1.1.23). Catalysed by phosphoribosyl-ATP pyrophosphohydrolase / phosphoribosyl-AMP cyclohydrolase / histidinol dehydrogenase: CIMG_03310.
Step 10: L-Histidinal <=> L-Histidine. L-Histidinal + H2O + NAD+ <=> L-Histidine + NADH + H+ (R01163, EC 1.1.1.23). Catalysed by phosphoribosyl-ATP pyrophosphohydrolase / phosphoribosyl-AMP cyclohydrolase / histidinol dehydrogenase: CIMG_03310.

Reaction sequence 7:
Step 1: 2-Oxoglutarate + Acetyl-CoA <=> (R)-2-Hydroxybutane-1,2,4-tricarboxylate. Acetyl-CoA + H2O + 2-Oxoglutarate <=> (R)-2-Hydroxybutane-1,2,4-tricarboxylate + CoA (R00271, EC 2.3.3.14). Catalysed by homocitrate synthase: CIMG_09081.
Step 2: (R)-2-Hydroxybutane-1,2,4-tricarboxylate <=> (Z)-But-1-ene-1,2,4-tricarboxylate. (R)-2-Hydroxybutane-1,2,4-tricarboxylate <=> (Z)-But-1-ene-1,2,4-tricarboxylate + H2O (R03444, EC 4.2.1.-). Catalysed by homoaconitase: CIMG_04016.
Step 3: (Z)-But-1-ene-1,2,4-tricarboxylate <=> Homoisocitrate. Homoisocitrate <=> (Z)-But-1-ene-1,2,4-tricarboxylate + H2O (R04371, EC 4.2.1.36). Catalysed by homoaconitate hydratase: CIMG_02639.
Step 4: Homoisocitrate <=> 2-Oxoadipate. Homoisocitrate + NAD+ <=> 2-Oxoadipate + CO2 + NADH + H+ (R01934, EC 1.1.1.87). Catalysed by homoisocitrate dehydrogenase: CIMG_08027.
Step 5: 2-Oxoadipate <=> L-2-Aminoadipate. L-2-Aminoadipate + 2-Oxoglutarate <=> 2-Oxoadipate + L-Glutamate (R01939, EC 2.6.1.39). Catalysed by aromatic amino acid aminotransferase I / 2-aminoadipate transaminase: CIMG_04628.
Step 6: L-2-Aminoadipate <=> L-2-Aminoadipate adenylate. L-2-Aminoadipate + ATP <=> L-2-Aminoadipate adenylate + Diphosphate (R03098, EC 1.2.1.95). Catalysed by L-2-aminoadipate reductase: CIMG_01491.
Step 7: L-2-Aminoadipate adenylate <=> alpha-Aminoadipoyl-S-acyl enzyme. L-2-Aminoadipate adenylate + Holo-Lys2 <=> alpha-Aminoadipoyl-S-acyl enzyme + AMP (R04863, EC 1.2.1.95). Catalysed by L-2-aminoadipate reductase: CIMG_01491.
Step 8: alpha-Aminoadipoyl-S-acyl enzyme <=> L-2-Aminoadipate 6-semialdehyde. alpha-Aminoadipoyl-S-acyl enzyme + NADPH + H+ <=> L-2-Aminoadipate 6-semialdehyde + Holo-Lys2 + NADP+ (R04390, EC 1.2.1.95). Catalysed by L-2-aminoadipate reductase: CIMG_01491.
Step 9: L-2-Aminoadipate 6-semialdehyde <=> N6-(L-1,3-Dicarboxypropyl)-L-lysine. N6-(L-1,3-Dicarboxypropyl)-L-lysine + NADP+ + H2O <=> L-Glutamate + L-2-Aminoadipate 6-semialdehyde + NADPH + H+ (R02315, EC 1.5.1.10). Catalysed by saccharopine dehydrogenase (NADP+, L-glutamate forming): CIMG_01555.
Step 10: N6-(L-1,3-Dicarboxypropyl)-L-lysine <=> L-Lysine. N6-(L-1,3-Dicarboxypropyl)-L-lysine + NAD+ + H2O <=> L-Lysine + 2-Oxoglutarate + NADH + H+ (R00715, EC 1.5.1.7). Catalysed by saccharopine dehydrogenase (NAD+, L-lysine forming): CIMG_00116.

Reaction sequence 8 (genes listed for only part of it):
Step 1: 5-Phospho-alpha-D-ribose 1-diphosphate + L-Glutamine <=> 5-Phosphoribosylamine. 5-Phosphoribosylamine + Diphosphate + L-Glutamate <=> L-Glutamine + 5-Phospho-alpha-D-ribose 1-diphosphate + H2O (R01072, EC 2.4.2.14). Catalysed by amidophosphoribosyltransferase: CIMG_10140.
Step 2: 5-Phosphoribosylamine <=> 5'-Phosphoribosylglycinamide. ATP + 5-Phosphoribosylamine + Glycine <=> ADP + Orthophosphate + 5'-Phosphoribosylglycinamide (R04144, EC 6.3.4.13). Catalysed by phosphoribosylamine--glycine ligase / phosphoribosylformylglycinamidine cyclo-ligase: CIMG_02796.
Step 3: 5'-Phosphoribosylglycinamide <=> 5'-Phosphoribosyl-N-formylglycinamide. 10-Formyltetrahydrofolate + 5'-Phosphoribosylglycinamide <=> Tetrahydrofolate + 5'-Phosphoribosyl-N-formylglycinamide (R04325, EC 2.1.2.2). Catalysed by phosphoribosylglycinamide formyltransferase: CIMG_04790.
Step 4: 5'-Phosphoribosyl-N-formylglycinamide <=> 2-(Formamido)-N1-(5'-phosphoribosyl)acetamidine. ATP + 5'-Phosphoribosyl-N-formylglycinamide + L-Glutamine + H2O <=> ADP + Orthophosphate + 2-(Formamido)-N1-(5'-phosphoribosyl)acetamidine + L-Glutamate (R04463, EC 6.3.5.3). Catalysed by phosphoribosylformylglycinamidine synthase: CIMG_06470.
Step 5: 2-(Formamido)-N1-(5'-phosphoribosyl)acetamidine <=> Aminoimidazole ribotide. ATP + 2-(Formamido)-N1-(5'-phosphoribosyl)acetamidine <=> ADP + Orthophosphate + Aminoimidazole ribotide (R04208, EC 6.3.3.1). Catalysed by phosphoribosylamine--glycine ligase / phosphoribosylformylglycinamidine cyclo-ligase: CIMG_02796.
Step 6: Aminoimidazole ribotide <=> 5-Carboxyamino-1-(5-phospho-D-ribosyl)imidazole. Reaction R07404. No gene is listed for this step.
Step 7: 5-Carboxyamino-1-(5-phospho-D-ribosyl)imidazole <=> 1-(5-Phospho-D-ribosyl)-5-amino-4-imidazolecarboxylate. Reaction R07405. No gene is listed for this step.
  Alternative to steps 6-7: Aminoimidazole ribotide <=> 1-(5-Phospho-D-ribosyl)-5-amino-4-imidazolecarboxylate. 1-(5-Phospho-D-ribosyl)-5-amino-4-imidazolecarboxylate <=> Aminoimidazole ribotide + CO2 (R04209, EC 4.1.1.21). Catalysed by phosphoribosylaminoimidazole carboxylase: CIMG_00790.

This pathway is Metabolic pathways - Coccidioides immitis.
KEGG pathway cim01100
Class: Pathway map
